bin14.mdl (vicru93/Community-scale-metabolic-modelling-in-AD): Folate biosynthesis
Organism: an organism or community that the file does not name
5 reactions and 7 genes.
The model file names no subsystems; reactions are grouped by the subsystem or pathway that their identifiers have in BiGG, VMH, KEGG or MetaCyc, so a group may be only a fragment of its pathway.

- ABEE + 2-Amino-4-hydroxy-6-hydroxymethyl-7-8-dihydropteridinediphosphate → PPi + H+ + Dihydropteroate in the cytosol. 2-amino-4-hydroxy-6-hydroxymethyl-7,8-dihydropteridine-diphosphate:4-aminobenzoate 2-amino-4-hydroxydihydropteridine-6-methenyltransferase (EC 2.5.1.15), encoded by Caproiciproducens_faecalis.CDS.2576_mRNA and Caproiciproducens_faecalis.CDS.2576.
- ABEE + 6-hydroxymethyl dihydropterin ⇌ H2O + Dihydropteroate in the cytosol. 2-amino-4-hydroxy-6-hydroxymethyl-7,8-dihydropteridine:4-aminobenzoate 2-amino-4-hydroxydihydropteridine-6-methenyltransferase (EC 2.5.1.15), encoded by Caproiciproducens_faecalis.CDS.2576_mRNA and Caproiciproducens_faecalis.CDS.2576.
- 2,5-Diaminopyrimidine nucleoside triphosphate ⇌ 2,5-Diamino-6-(5'-triphosphoryl-3',4'-trihydroxy-2'-oxopentyl)- amino-4-oxopyrimidine in the cytosol. 2,5-Diaminopyrimidine nucleoside triphosphate mutase (EC 3.5.4.16), encoded by Caproiciproducens_faecalis.CDS.2372_mRNA and Caproiciproducens_faecalis.CDS.2372.
- 2,5-Diamino-6-(5'-triphosphoryl-3',4'-trihydroxy-2'-oxopentyl)- amino-4-oxopyrimidine → H2O + 7,8-Dihydroneopterin 3'-triphosphate in the cytosol. 2-Amino-4-hydroxy-6-(erythro-1,2,3-trihydroxypropyl) dihydropteridine triphosphate hydrolase (EC 3.5.4.16), encoded by Caproiciproducens_faecalis.CDS.1878.
- 3 H2O + 7,8-Dihydroneopterin 3'-triphosphate → 3 Phosphate + 3 H+ + Dihydroneopterin in the cytosol. 2-Amino-4-hydroxy-6-(erythro-1,2,3-trihydroxypropyl) dihydropteridine triphosphate phosphohydrolase (alkaline optimum) (EC 3.1.3.1), encoded by Caproiciproducens_faecalis.CDS.1587 and Caproiciproducens_faecalis.CDS.1587_mRNA.